pyruvate fermentation to hexanol (engineered) in Ruminococcus champanellensis 18P13 = JCM 17042
Subsystem of Generated by homology with MetaCyc database (JunGeng/Microbiota-D3), a genome-scale metabolic model of Ruminococcus champanellensis 18P13 = JCM 17042. It holds 3 reactions and 2 genes.

1. hexanal dehydrogenase (RXN-12568)
   hexanoyl-CoA + NADH-P-OR-NOP + H+ => coenzyme A + 1-hexanal + NAD(P)+  (system)
   Genes: adhE [WP_015557269.1]
   Evidence: PMID 21707101

2. hexanol dehydrogenase (HEXANOL-RXN)
   1-hexanal + NADH + H+ => 1-hexanol + NAD+  (system)
   Genes: adhE [WP_015557269.1]

3. pyruvate synthase;pyruvate:ferredoxin oxidoreductase;pyruvate ferredoxin oxidoreductase;pyruvate-ferredoxin oxidoreductase (PYRUFLAVREDUCT-RXN), EC 1.2.7.1
   coenzyme A + 2 Oxidized-ferredoxins + pyruvate <=> acetyl-CoA + CO2 + H+ + 2 Reduced-ferredoxins  (system)
   Genes: nifJ [WP_015559125.1]

Genes: adhE, nifJ